A KEGG organism pathway
Organism: Vibrio cholerae O1 El Tor N16961 (Prokaryotes > Bacteria > other Gammaproteobacteria > Vibrio)
Derived from the reference map by orthology, which does not show that the pathway is active here.

Genes:
  VC_0328: DNA-directed RNA polymerase, beta subunit [K03043; EC 2.7.7.6]
  VC_0329: DNA-directed RNA polymerase, beta' subunit [K03046; EC 2.7.7.6]
  VC_2571: DNA-directed RNA polymerase, alpha subunit [K03040; EC 2.7.7.6]
  VC_2709: DNA-directed RNA polymerase, omega subunit [K03060; EC 2.7.7.6]

Name of this pathway: RNA polymerase - Vibrio cholerae O1 El Tor N16961
KEGG pathway vch03020
Class: Genetic Information Processing > Transcription
